Gut microbiome atlas model msp_0143: Drug metabolism - other enzymes
Organism: Parabacteroides sp. CAG:409 (metagenomic species pangenome msp_0143)
11 reactions.
The model file names no subsystems; reactions are grouped by the subsystem or pathway that their identifiers have in BiGG, VMH, KEGG or MetaCyc, so a group may be only a fragment of its pathway.

reaction | equation | compartment | EC | gene rule | PMID
rxn11749: 5'-deoxy-5-fluorocytidine aminohydrolase | NH3 + Doxifluridine → H2O + H+ + 5'-Deoxy-5-fluorocytidine | cytosol | 3.5.4.5 | - | -
rxn11755: 5,6-dihydro-5-fluorouracil amidohydrolase | H2O + 5-Fluorodihydrouracil → H+ + 2-Fluoro-3-ureidopropionic acid | cytosol | 3.5.2.2 | - | -
rxn11757: 5-fluorouridine:phosphate alpha-D-ribosyltransferase | Ribose 1-phosphate + 5-FU ⇌ Phosphate + H+ + 5-Fluorouridine | cytosol | 2.4.2.3 | - | -
rxn11760: ATP:5-fluorouridine 5'-phosphotransferase | ATP + 5-Fluorouridine ⇌ ADP + 5-Fluorouridine monophosphate | cytosol | 2.7.1.48 | - | -
rxn11759: 5-fluorouridine monophosphate:diphosphate | PRPP + 5-FU → PPi + 5-Fluorouridine monophosphate | cytosol | 2.4.2.10 | - | -
rxn11765: 6-thioinosine 5'-monophosphate:diphosphate | PRPP + Mercaptopurine ⇌ PPi + 6-Thioinosine 5'-monophosphate | cytosol | 2.4.2.8 | - | -
rxn11768: 6-thioinosine 5'-monophosphate:NAD+ oxidoreductase | H2O + NAD + 6-Thioinosine 5'-monophosphate ⇌ NADH + H+ + 6-Thioxanthine 5'-monophosphate | cytosol | 1.1.1.205 | - | -
rxn11766: 6-methylthiopurine 5'-monophosphate ribonucleotide:diphosphate | PRPP + 6-Methylmercaptopurine → PPi + 6-Methylthioinosine-5'-monophosphate | cytosol | 2.4.2.8 | - | -
rxn11773: 6-thioguanosine monophosphate:diphosphate | PRPP + Thioguanine ⇌ PPi + 6-Thioguanosine monophosphate | cytosol | 2.4.2.8 | - | -
rxn11772: 6-thioxanthine 5'-monophosphate:L-glutamine amido-ligase | PPi + AMP + L-Glutamate + H+ + 6-Thioguanosine monophosphate → H2O + ATP + L-Glutamine + 6-Thioxanthine 5'-monophosphate | cytosol | 6.3.5.2 | - | -
rxn11788: SN38 glucuronide glucuronosohydrolase | H2O + SN-38G → Glucuronate + SN-38 | cytosol | 3.2.1.31 | - | -